Cardiolipin Biosynthesis CL(a-15:0/17:0/18:2(9Z,11Z)/i-19:0) (SMP0224458)

Organism: Homo sapiens
Category: Metabolite Pathway / Metabolic

Description:
Cardiolipin (CL) is an important component of the inner mitochondrial membrane where it constitutes about 20% of the total lipid composition. It is essential for the optimal function of numerous enzymes that are involved in mitochondrial energy metabolism (Wikipedia). Cardiolipin biosynthesis occurs mainly in the mitochondria, but there also exists an alternative synthesis route for CDP-diacylglycerol that takes place in the endoplasmic reticulum. This second route may supplement this pathway. All membrane-localized enzymes are coloured dark green in the image. First, dihydroxyacetone phosphate (or glycerone phosphate) from glycolysis is used by the cytosolic enzyme glycerol-3-phosphate dehydrogenase [NAD(+)] to synthesize sn-glycerol 3-phosphate. Second, the mitochondrial outer membrane enzyme glycerol-3-phosphate acyltransferase esterifies an acyl-group to the sn-1 position of sn-glycerol 3-phosphate to form 1-acyl-sn-glycerol 3-phosphate (lysophosphatidic acid or LPA). Third, the enzyme 1-acyl-sn-glycerol-3-phosphate acyltransferase converts LPA into phosphatidic acid (PA or 1,2-diacyl-sn-glycerol 3-phosphate) by esterifying an acyl-group to the sn-2 position of the glycerol backbone. PA is then transferred to the inner mitochondrial membrane to continue cardiolipin synthesis. Fourth, magnesium-dependent phosphatidate cytidylyltransferase catalyzes the conversion of PA into CDP-diacylglycerol. Fifth, CDP-diacylglycerol--glycerol-3-phosphate 3-phosphatidyltransferase synthesizes phosphatidylglycerophosphate (PGP). Sixth, phosphatidylglycerophosphatase and protein-tyrosine phosphatase dephosphorylates PGP to form phosphatidylglycerol (PG). Last, cardiolipin synthase catalyzes the synthesis of cardiolipin by transferring a phosphatidyl group from a second CDP-diacylglycerol to PG. It requires a divalent metal cation cofactor.

Reactions among these elements:
1. Dihydroxyacetone phosphate + NADH => Glycerol 3-phosphate + NAD; catalysed by Glycerol-3-phosphate dehydrogenase [NAD(+)], cytoplasmic (GPD1)

Proteins:
Glycerol-3-phosphate dehydrogenase [NAD(+)], cytoplasmic (GPD1, P21695); 1-Acyl-sn-glycerol-3-phosphate acyltransferase epsilon (AGPAT5, Q9NUQ2); Phosphatidate cytidylyltransferase 2 (CDS2, O95674); CDP-diacylglycerol--glycerol-3-phosphate 3-phosphatidyltransferase, mitochondrial (PGS1, Q32NB8); Phosphatidylglycerophosphatase and protein-tyrosine phosphatase 1 (PTPMT1, Q8WUK0); Cardiolipin synthase (CRLS1, Q9UJA2); Glycerol-3-phosphate acyltransferase

Genes in the diagram:
GPAM

Metabolites:
Anteisopentadecanoyl-CoA; CDP-DG(18:2(9Z,11Z)/i-19:0); Coenzyme A; Cytidine monophosphate; Cytidine triphosphate; Dihydroxyacetone phosphate; Glycerol 3-phosphate; Heptadecanoyl-CoA; Hydrogen Ion; NAD; NADH; PG(16:0/16:0); Phosphate; Pyrophosphate; Water

References:
PMID 16678169, PMID 21173190, PMID 22409430, PMID 18238778, PMID 16460752, PMID 24549054, PMID 7772607, PMID 14702039, PMID 17974005